Burkholderia.gladioli_12_model (LanCong07/maize): Transport, Outer Membrane
Organism: Burkholderia gladioli
24 reactions and 1 gene.
The model file names no subsystems; reactions are grouped by the subsystem or pathway that their identifiers have in BiGG, VMH, KEGG or MetaCyc, so a group may be only a fragment of its pathway.

reaction | equation | compartment | EC | gene rule | PMID
CMtpp: Chloramphenicol transport via TolC system | Chloramphenicol [periplasm] + H+ [periplasm] => Chloramphenicol [extracellular space] + H+ [cytosol] | several | - | bin2_SPAdes_re_assembly_contigs_fa_3 | -
DOXRBCNtpp: Doxorubicin transport via TolC system | Doxorubicin [periplasm] + H+ [periplasm] => Doxorubicin [extracellular space] + H+ [cytosol] | several | - | bin2_SPAdes_re_assembly_contigs_fa_3 | -
FUSAtpp: Fusidic acid transport via TolC system | Fusidic acid [periplasm] + H+ [periplasm] => Fusidic acid [extracellular space] + H+ [cytosol] | several | - | bin2_SPAdes_re_assembly_contigs_fa_3 | -
TTRCYCtpp: Tetracycline transport via TolC system | H+ [periplasm] + Tetracycline [periplasm] => H+ [cytosol] + Tetracycline [extracellular space] | several | - | bin2_SPAdes_re_assembly_contigs_fa_3 | -
NOVBCNtex: Novobiocin transport via diffusion (extracellular to periplasm) | Novobiocin [extracellular space] <=> Novobiocin [periplasm] | several | - | none (spontaneous) | -
NOVBCNtpp: Novobiocin transport via TolC system | H+ [periplasm] + Novobiocin [periplasm] => H+ [cytosol] + Novobiocin [extracellular space] | several | - | bin2_SPAdes_re_assembly_contigs_fa_3 | -
Boundary reactions, extracellular space, both ways: 3-Methylbutanoic acid; Ampicillin; Trans-Cinnamate; Creatine cytosol; Creatinine; D-Lysine; M-Xylene; P-methyltoluene; Toluene; Vanillin.
Boundary reactions, periplasm, both ways: FMN C17H19N4O9P; Indole 3 acetate; 3 Hydroxy 4Z decenic acid; 3 Hydroxyphenylbutanoic acid.
Boundary reactions, extracellular space, leaves the system: Myo-Inositol hexakisphosphate; 10 Phenyldecanoic acid; 9 Phenylnonanoic acid; 2 4 6 Trinitrotoluene.